A KEGG organism pathway
Organism: Cutibacterium acnes 6609 (Prokaryotes > Bacteria > Actinomycetota > Cutibacterium)
Genes are placed on KEGG's reference pathway by orthology. The organism may not use every step.

Interactions and regulation (reference wiring, genes placed by orthology)
Key: -> activation, -| inhibition, => induced expression, =| repressed expression, --- binding, -+- dissociation, ..> indirect effect, -/- lost interaction, ... state change.
TIB1ST10_01800 [ptsI] -> TIB1ST10_00715 [ptsH]/TIB1ST10_01805 [ptsH]/TIB1ST10_07645 [ptsH] (phosphorylation)
TIB1ST10_00715 [ptsH]/TIB1ST10_01805 [ptsH]/TIB1ST10_07645 [ptsH] -> the complex of TIB1ST10_01515 [crr]/TIB1ST10_03495 [crr] + TIB1ST10_01520 [ptsG]; TIB1ST10_03475 [nagE]; TIB1ST10_01515 [crr]/TIB1ST10_03495 [crr]; TIB1ST10_05860 [scrA]; TIB1ST10_05695 [bglF]; the complex of TIB1ST10_05890 [celB] + TIB1ST10_05885 [celA] + TIB1ST10_05895 [celC]; TIB1ST10_04740 [mtlA]; the complex of TIB1ST10_07635 [srlE] + TIB1ST10_01820 [srlB]/TIB1ST10_07640 [srlB] + TIB1ST10_07630 [srlA]; the complex of TIB1ST10_00115 [gatB]/TIB1ST10_01825 [gatB]/TIB1ST10_01875 [gatB] + TIB1ST10_00110 [gatC] + TIB1ST10_00105 [gatA]/TIB1ST10_01870 [gatA]; the complex of ulaA + TIB1ST10_02275 [ulaC] (phosphorylation)
The complex of TIB1ST10_01515 [crr]/TIB1ST10_03495 [crr] + TIB1ST10_01520 [ptsG] is linked to D-Glucose 6-phosphate (relation type not given)
TIB1ST10_03475 [nagE] is linked to N-Acetyl-D-glucosamine 6-phosphate (relation type not given)
TIB1ST10_01515 [crr]/TIB1ST10_03495 [crr] is linked to Maltose 6'-phosphate/D-Glucose 6-phosphate (relation type not given)
TIB1ST10_05695 [bglF] is linked to Arbutin 6-phosphate/Salicin 6-phosphate (relation type not given)
TIB1ST10_05860 [scrA] is linked to Sucrose 6-phosphate (relation type not given)
TIB1ST10_01515 [crr]/TIB1ST10_03495 [crr] is linked to Arbutin 6-phosphate/Salicin 6-phosphate/6-Phospho-beta-D-glucosyl-(1,4)-D-glucose (relation type not given)
TIB1ST10_01515 [crr]/TIB1ST10_03495 [crr] is linked to N-Acetylmuramic acid 6-phosphate (relation type not given)
TIB1ST10_01515 [crr]/TIB1ST10_03495 [crr] is linked to alpha,alpha'-Trehalose 6-phosphate (relation type not given)
The complex of TIB1ST10_00115 [gatB]/TIB1ST10_01825 [gatB]/TIB1ST10_01875 [gatB] + TIB1ST10_00110 [gatC] + TIB1ST10_00105 [gatA]/TIB1ST10_01870 [gatA] is linked to Galactitol 1-phosphate (relation type not given)
The complex of TIB1ST10_07635 [srlE] + TIB1ST10_01820 [srlB]/TIB1ST10_07640 [srlB] + TIB1ST10_07630 [srlA] is linked to Sorbitol 6-phosphate (relation type not given)
TIB1ST10_04740 [mtlA] is linked to D-Mannitol 1-phosphate (relation type not given)
The complex of ulaA + TIB1ST10_02275 [ulaC] is linked to L-Ascorbate 6-phosphate (relation type not given)
The complex of TIB1ST10_05890 [celB] + TIB1ST10_05885 [celA] + TIB1ST10_05895 [celC] is linked to N,N'-Diacetylchitobiose 6'-phosphate/6-Phospho-beta-D-glucosyl-(1,4)-D-glucose (relation type not given)
TIB1ST10_00715 [ptsH]/TIB1ST10_01805 [ptsH]/TIB1ST10_07645 [ptsH] -> TIB1ST10_00720 [fruA]/TIB1ST10_11380 [fruB] (phosphorylation)
D-Glucose is linked to the complex of TIB1ST10_01515 [crr]/TIB1ST10_03495 [crr] + TIB1ST10_01520 [ptsG] (relation type not given)
N-Acetyl-D-glucosamine is linked to TIB1ST10_03475 [nagE] (relation type not given)
Maltose/D-Glucose is linked to TIB1ST10_01515 [crr]/TIB1ST10_03495 [crr] (relation type not given)
Sucrose is linked to TIB1ST10_05860 [scrA] (relation type not given)
Arbutin/Salicin is linked to TIB1ST10_05695 [bglF] (relation type not given)
Arbutin/Salicin/Cellobiose is linked to TIB1ST10_01515 [crr]/TIB1ST10_03495 [crr] (relation type not given)
alpha,alpha-Trehalose is linked to TIB1ST10_01515 [crr]/TIB1ST10_03495 [crr] (relation type not given)
N-Acetylmuramate is linked to TIB1ST10_01515 [crr]/TIB1ST10_03495 [crr] (relation type not given)
D-Sorbitol is linked to the complex of TIB1ST10_07635 [srlE] + TIB1ST10_01820 [srlB]/TIB1ST10_07640 [srlB] + TIB1ST10_07630 [srlA] (relation type not given)
Galactitol is linked to the complex of TIB1ST10_00115 [gatB]/TIB1ST10_01825 [gatB]/TIB1ST10_01875 [gatB] + TIB1ST10_00110 [gatC] + TIB1ST10_00105 [gatA]/TIB1ST10_01870 [gatA] (relation type not given)
Mannitol is linked to TIB1ST10_04740 [mtlA] (relation type not given)
Ascorbate is linked to the complex of ulaA + TIB1ST10_02275 [ulaC] (relation type not given)
Cellobiose/Chitobiose is linked to the complex of TIB1ST10_05890 [celB] + TIB1ST10_05885 [celA] + TIB1ST10_05895 [celC] (relation type not given)

Genes
TIB1ST10_01800: putative phosphoenolpyruvate-protein kinase [K08483; EC 2.7.3.9]
TIB1ST10_00715: hypothetical protein [K02784]
TIB1ST10_01805: phosphocarrier, HPr family protein [K02784]
TIB1ST10_07645: phosphocarrier, HPr family protein [K02784]
TIB1ST10_01515: PTS system, glucose/sucrose specific IIA subunit [K02777; EC 2.7.1.-]
TIB1ST10_03495: putative PTS system, N-acetylglucosamine-specific IIA component [K02777; EC 2.7.1.-]
TIB1ST10_01520: PTS system sugar-specific EII component [K02779; EC 2.7.1.199]
TIB1ST10_03475: phosphotransferase system, EIIC [K02804; EC 2.7.1.193]
TIB1ST10_05860: PTS system, sucrose-specific IIBC component [K02810; EC 2.7.1.211]
TIB1ST10_05695: phosphoenolpyruvate sugar phosphotransferase [K02757; EC 2.7.1.-]
TIB1ST10_04740: PTS system, mannitol-specific IIABC component [K02800; EC 2.7.1.197]
TIB1ST10_05895: PTS cellobiose-specific component IIA [K02759; EC 2.7.1.196, 2.7.1.205]
TIB1ST10_05885: PTS system, lichenan-specific IIB component [K02760; EC 2.7.1.196, 2.7.1.205]
TIB1ST10_05890: PTS system, cellobiose-specific IIC component [K02761]
TIB1ST10_01820: putative PTS family protein [K02781; EC 2.7.1.198]
TIB1ST10_07640: PTS system, glucitol/sorbitol-specific, IIA component [K02781; EC 2.7.1.198]
TIB1ST10_07635: PTS system, glucitol/sorbitol-specific IIB component and second of two IIC component [K02782; EC 2.7.1.198]
TIB1ST10_07630: PTS system, glucitol/sorbitol-specific, IIC component [K02783]
TIB1ST10_00105: PTS system, galactitol-specific IIA component [K02773; EC 2.7.1.200]
TIB1ST10_01870: phosphoenolpyruvate-dependent sugar phosphotransferase system, EIIA 2 [K02773; EC 2.7.1.200]
TIB1ST10_00115: PTS system, galactitol-specific IIB component [K02774; EC 2.7.1.200]
TIB1ST10_01825: putative phosphotransferase enzyme [K02774; EC 2.7.1.200]
TIB1ST10_01875: PTS system, Lactose/Cellobiose specific IIB subunit [K02774; EC 2.7.1.200]
TIB1ST10_00110: PTS system, galactitol-specific IIC component [K02775]
TIB1ST10_02275: phosphotransferase system protein, mannitol/fructose-specific IIA subunit [K02821; EC 2.7.1.194]
ulaA (TIB1ST10_02270): PTS system ascorbate-specific transporter subunit IIC [K03475]
TIB1ST10_00720: putative ATP synthase F0, [K02770; EC 2.7.1.202]
TIB1ST10_11380: phosphoenolpyruvate-dependent sugar phosphotransferase system, EIIA 2 [K02768; EC 2.7.1.202]

This pathway is Phosphotransferase system (PTS) - Cutibacterium acnes 6609.
KEGG pathway pcn02060
Class: Environmental Information Processing > Membrane transport
